Lysine biosynthesis in Campylobacter fetus subsp testudinum 03 427
Subsystem of EMBL GEMs Campylobacter fetus subsp testudinum 03 427, a genome-scale metabolic model of Campylobacter fetus subsp testudinum 03 427. It holds 3 reactions and 2 genes.
The model file names no subsystems; reactions are grouped by the subsystem or pathway that their identifiers have in BiGG, VMH, KEGG or MetaCyc, so a group may be only a fragment of its pathway.

reaction | equation | compartment | EC | gene rule | PMID
L-2,3,4,5-tetrahydrodipicolinate N2-acetyltransferase | Acetyl-CoA + H2O + 2,3,4,5-Tetrahydrodipicolinate -> Coenzyme A + N-Acetyl-L-2-amino-6-oxopimelate | cytosol | 2.3.1.89 | WP_023385724.1 | -
E N-acetyl-L,L-diaminopimelate aminotransferase | L-Glutamate + N-Acetyl-L-2-amino-6-oxopimelate <-> 2-Oxoglutarate + N6-Acetyl-LL-2,6-diaminoheptanedioate | cytosol | 2.6.1.- | WP_023385127.1 | -
N-acetyl-L,L-diaminopimelate deacetylase | H2O + N6-Acetyl-LL-2,6-diaminoheptanedioate <-> LL-2,6-Diaminoheptanedioate + Acetate | cytosol | 3.5.1.47 | - | -

Genes: WP_023385127.1, WP_023385724.1